One subsystem of 90245.4 (emmamglass/Bacterial_Pathogens_GENRE_Database), a genome-scale metabolic model of Oligella urethralis: 7 reactions and 7 genes.
The model file names no subsystems; reactions are grouped by the subsystem or pathway that their identifiers have in BiGG, VMH, KEGG or MetaCyc, so a group may be only a fragment of its pathway.
The model names genes by KEGG entries, such as our:CEQ07_04405. These are probably homologs, not this organism's own genes.

1. 2-Methylisocitrate Dehydratase, EC 4.2.1.99
   cis-2-Methylaconitate + H2O ⇌ Methylisocitrate  (cytosol)
   Genes: our:CEQ07_04405

2. (2S,3R)-3-Hydroxybutane-1,2,3-tricarboxylate pyruvate-lyase, EC 4.1.3.30
   Methylisocitrate ⇌ Pyruvate + Succinate  (cytosol)
   Genes: our:CEQ07_04425

3. ATP:propanoate phosphotransferase, EC 2.7.2.1, 2.7.2.15
   Propionate + ATP ⇌ Propionyl phosphate + ADP  (cytosol)
   Genes: our:CEQ07_11570 or achr:C2U31_11105

4. ATP:propanoate adenyltransferase, EC 6.2.1.1, 6.2.1.17
   ATP + Propionate → Propionyladenylate + PPi  (cytosol)
   Genes: our:CEQ07_07060

5. Propionyladenylate:Coa Propionyltransferase, EC 6.2.1.1, 6.2.1.17
   CoA + Propionyladenylate ⇌ AMP + H+ + Propionyl-CoA  (cytosol)
   Genes: our:CEQ07_07060

6. Propanoyl-Coa:Oxaloacetate C-Propanoyltransferase, EC 2.3.3.5, 4.1.3.31
   H2O + Oxaloacetate + Propionyl-CoA → 2-Methylcitrate + CoA + H+  (cytosol)
   Genes: our:CEQ07_04420

7. Propanoate:CoA ligase (ADP-forming), EC 6.2.1.13
   Propionate + ATP + CoA ⇌ ADP + Phosphate + Propionyl-CoA  (cytosol)
   Genes: mpd:MCP_0449

Genes: our:CEQ07_04405, our:CEQ07_04425, our:CEQ07_11570, achr:C2U31_11105, our:CEQ07_04420, our:CEQ07_07060, mpd:MCP_0449

Subsystem: Propanoate metabolism